Pathway: Tyrosine metabolism - Psychrobacter sp. KFRI-CH2-11
KEGG pathway psyk00350
Organism: Psychrobacter sp. KFRI-CH2-11 (Prokaryotes > Bacteria > other Gammaproteobacteria > Psychrobacter)
Genes are placed on KEGG's reference pathway by orthology. The organism may not use every step.
Class: Metabolism > Amino acid metabolism

Tyrosine degradation, tyrosine => homogentisate (module M00044, partly present)
1) L-Tyrosine <=> 3-(4-Hydroxyphenyl)pyruvate. L-Tyrosine + 2-Oxoglutarate <=> 3-(4-Hydroxyphenyl)pyruvate + L-Glutamate (R00734, EC 2.6.1.1, 2.6.1.57, 2.6.1.9). Catalysed by aspartate aminotransferase: AADH33_09035; histidinol-phosphate aminotransferase: hisC (AADH33_01565), hisC (AADH33_06225), AADH33_09010; aromatic-amino-acid transaminase: AADH33_08285.
2) 3-(4-Hydroxyphenyl)pyruvate => Homogentisate. 3-(4-Hydroxyphenyl)pyruvate + Oxygen <=> Homogentisate + CO2 (R02521, EC 1.13.11.27). Catalysed by 4-hydroxyphenylpyruvate dioxygenase: hppD (AADH33_06395).
3) Homogentisate => 4-Maleylacetoacetate. Reaction R02519. No gene is listed for this step.
4) 4-Maleylacetoacetate => 4-Fumarylacetoacetate. Reaction R03181. No gene is listed for this step.
5) 4-Fumarylacetoacetate => Acetoacetate + Fumarate. Acetoacetate + Fumarate <=> 4-Fumarylacetoacetate + H2O (R01364, EC 3.7.1.2). Catalysed by fumarylacetoacetase: fahA (AADH33_06385).

Further reactions
Tyramine => 4-Hydroxyphenylacetaldehyde. Tyramine + H2O + Oxygen <=> 4-Hydroxyphenylacetaldehyde + Ammonia + Hydrogen peroxide (R02382, EC 1.4.3.4). Catalysed by monoamine oxidase: AADH33_05850.
Maleylpyruvate <=> 3-Fumarylpyruvate (R03868, EC 5.2.1.4). Catalysed by maleylpyruvate isomerase: maiA (AADH33_06370).
Succinate semialdehyde => Succinate. Succinate semialdehyde + NAD+ + H2O <=> Succinate + NADH + H+ (R00713, EC 1.2.1.16). Catalysed by succinate-semialdehyde dehydrogenase / glutarate-semialdehyde dehydrogenase: AADH33_03245, AADH33_08555, AADH33_08570.
Succinate semialdehyde => Succinate. Succinate semialdehyde + NADP+ + H2O <=> Succinate + NADPH + H+ (R00714, EC 1.2.1.16, 1.2.1.79). Catalysed by succinate-semialdehyde dehydrogenase / glutarate-semialdehyde dehydrogenase: AADH33_03245, AADH33_08555, AADH33_08570.
Dopamine => 3,4-Dihydroxyphenylacetaldehyde. Dopamine + H2O + Oxygen <=> 3,4-Dihydroxyphenylacetaldehyde + Ammonia + Hydrogen peroxide (R04300, EC 1.4.3.4). Catalysed by monoamine oxidase: AADH33_05850.
3-Methoxytyramine => 3-Methoxy-4-hydroxyphenylacetaldehyde. 3-Methoxytyramine + H2O + Oxygen <=> 3-Methoxy-4-hydroxyphenylacetaldehyde + Hydrogen peroxide + Ammonia (R04890, EC 1.4.3.4). Catalysed by monoamine oxidase: AADH33_05850.
L-Noradrenaline => 3,4-Dihydroxymandelaldehyde. L-Noradrenaline + H2O + Oxygen <=> 3,4-Dihydroxymandelaldehyde + Ammonia + Hydrogen peroxide (R02532, EC 1.4.3.4). Catalysed by monoamine oxidase: AADH33_05850.
L-Normetanephrine => 3-Methoxy-4-hydroxyphenylglycolaldehyde. L-Normetanephrine + H2O + Oxygen <=> 3-Methoxy-4-hydroxyphenylglycolaldehyde + Ammonia + Hydrogen peroxide (R04893, EC 1.4.3.4). Catalysed by monoamine oxidase: AADH33_05850.
L-Adrenaline => 3,4-Dihydroxymandelaldehyde. L-Adrenaline + H2O + Oxygen <=> 3,4-Dihydroxymandelaldehyde + Methylamine + Hydrogen peroxide (R02919, EC 1.4.3.4). Catalysed by monoamine oxidase: AADH33_05850.
L-Metanephrine => 3-Methoxy-4-hydroxyphenylglycolaldehyde. L-Metanephrine + H2O + Oxygen <=> 3-Methoxy-4-hydroxyphenylglycolaldehyde + Hydrogen peroxide + Methylamine (R04894, EC 1.4.3.4). Catalysed by monoamine oxidase: AADH33_05850.
3,4-Dihydroxyphenylethyleneglycol <=> 3,4-Dihydroxymandelaldehyde. 3,4-Dihydroxyphenylethyleneglycol + NAD+ <=> 3,4-Dihydroxymandelaldehyde + NADH + H+ (R04880, EC 1.1.1.1). Catalysed by S-(hydroxymethyl)glutathione dehydrogenase / alcohol dehydrogenase: AADH33_02855; alcohol dehydrogenase, propanol-preferring: adhP (AADH33_03305).
